One subsystem of KBase model GCF_000525655.1, a genome-scale metabolic model of Corynebacterium falsenii DSM 44353: 4 reactions and 6 genes.
The model file names no subsystems; reactions are grouped by the subsystem or pathway that their identifiers have in BiGG, VMH, KEGG or MetaCyc, so a group may be only a fragment of its pathway.

1. glycerol:NAD+ 2-oxidoreductase, EC 1.1.1.6
   NAD + Glycerol ⇌ NADH + H+ + Glycerone  (cytosol)
   Genes: BI88_RS00035

2. ATP:glycerol 3-phosphotransferase, EC 2.7.1.30
   ATP + Glycerol ⇌ ADP + H+ + Glycerol-3-phosphate  (cytosol)
   Genes: BI88_RS08965

3. Glycerol:NAD+ oxidoreductase, EC 1.1.1.-, 1.1.1.1, 1.1.1.21
   NAD + Glycerol ⇌ NADH + H+ + D-Glyceraldehyde  (cytosol)
   Genes: BI88_RS11305

4. D-Glyceraldehyde:NAD+ oxidoreductase, EC 1.2.1.3
   H2O + NAD + D-Glyceraldehyde → NADH + 2 H+ + Glycerate  (cytosol)
   Genes: BI88_RS06795 and BI88_RS08010 and BI88_RS01165

Subsystem: Glycerolipid metabolism